Purine and Pyrimidine Biosynthesis in an organism or community that the file does not name
Subsystem of iCTH665 (maranasgroup/iCTH669), a genome-scale metabolic model of an organism or community that the file does not name. It holds 17 reactions and 18 genes.
The model file names no subsystems; reactions are grouped by the subsystem or pathway that their identifiers have in BiGG, VMH, KEGG or MetaCyc, so a group may be only a fragment of its pathway.

1. CTP synthase (glutamine) (CTPS2), EC 6.3.4.2
   ATP_c + L Glutamine c + H2O_c + UTP_c → ADP_c + CTP_c + L Glutamate c + 2 H plus c + Phosphate_c  (cytosol)
   Genes: GenBank_CTP_synthase_Clo1313_2597
   Rhea 26426, 26427, 26428, 26429; KEGG R00573; MetaNetX MNXR32700

2. IMP dehydrogenase (IMPD), EC 1.1.1.205
   H2O_c + inosine monophosphate (IMP) + NAD_c ⇌ H plus c + NADH_c + xanthosin 5-phosphate (XMP)  (cytosol)
   Genes: GenBank_IMP_dehydrogenase_Clo1313_1542
   Rhea 11708, 11709, 11710, 11711; KEGG R01130; MetaNetX MNXR3100

3. Adenylosuccinate lyase (ADSL2r), EC 4.3.2.2
   SAICAR_c ⇌ AICAR_c + Fumarate_c + H plus c  (cytosol)
   Genes: GenBank_adenylosuccinate_lyase_Clo1313_1481
   Rhea 23920, 23921, 23922, 23923; KEGG R04559; MetaNetX MNXR515

4. Phosphoribosylaminoimidazolecarboxamide formyltransferase (AICART), EC 2.1.2.3
   10 Formyltetrahydrofolate c + AICAR_c ⇌ FAICAR_c + Tetrahydrofolate_c  (cytosol)
   Genes: GenBank_phosphoribosylaminoimidazolecarboxamide_formyltransferase/IMP_cyclohydrolase_Clo1313_1012
   Rhea 22192, 22193, 22194, 22195; KEGG R04560; MetaNetX MNXR588

5. IMP cyclohydrolase (IMPC), EC 2.1.2.3, 3.5.4.10
   H2O_c + inosine monophosphate (IMP) ⇌ FAICAR_c  (cytosol)
   Genes: GenBank_phosphoribosylaminoimidazolecarboxamide_formyltransferase/IMP_cyclohydrolase_Clo1313_1012
   Rhea 18445, 18446, 18447, 18448; KEGG R01127; MetaNetX MNXR3099

6. Adenylsuccinate lyase (ADSL1r), EC 4.3.2.2
   Adenylosuccinate_c ⇌ AMP_c + Fumarate_c  (cytosol)
   Genes: GenBank_adenylosuccinate_lyase_Clo1313_1481
   Rhea 16853, 16854, 16855, 16856; KEGG R01083; MetaNetX MNXR514

7. Phosphoribosylaminoimidazole carboxylase (mutase rxn) (AIRC3), EC 5.4.99.18
   5 phosphoribosyl 5 carboxyaminoimidazole c + H plus c → 5 Phosphoribosyl 4 carboxy 5 aminoimidazole c  (cytosol)
   Genes: GenBank_phosphoribosylaminoimidazole_carboxylase,_catalytic_subunit_Clo1313_1008
   Rhea 13193, 13194, 13195, 13196; KEGG R07405; MetaNetX MNXR591

8. Phosphoribosylaminoimidazolesuccinocarboxamide synthase (PRASCSi), EC 6.3.2.6
   5 Phosphoribosyl 4 carboxy 5 aminoimidazole c + L Aspartate c + ATP_c → SAICAR_c + ADP_c + H plus c + Phosphate_c  (cytosol)
   Genes: GenBank_phosphoribosylaminoimidazole__succinocarboxamide_synthase_Clo1313_0426 or GenBank_imidazole_glycerol_phosphate_synthase,_glutamine_amidotransferase_subunit_Clo1313_0427 or GenBank_imidazoleglycerol_phosphate_synthase,_cyclase_subunit_Clo1313_0429
   Rhea 22628, 22629, 22630, 22631; KEGG R04591; MetaNetX MNXR4425

9. Orotidine-5'-phosphate decarboxylase (OMPDC), EC 4.1.1.23
   H plus c + Orotidylic acid c → CO2_c + UMP_c  (cytosol)
   Genes: GenBank_orotidine_5'__phosphate_decarboxylase_Clo1313_1266
   Rhea 11596, 11597, 11598, 11599; KEGG R00965; MetaNetX MNXR3967

10. Orotate phosphoribosyltransferase (ORPT), EC 2.4.2.10
   H plus c + Orotidylic acid c + PPi_c ⇌ Orotate_c + 5-Phospho-alpha-D-ribose 1-diphosphate  (cytosol)
   KEGG R01870

11. Glutamine phosphoribosyldiphosphate amidotransferase (GLUPRT), EC 2.4.2.14
   L Glutamine c + H2O_c + 5-Phospho-alpha-D-ribose 1-diphosphate → L Glutamate c + H plus c + PPi_c + 5 Phosphoribosylamine c  (cytosol)
   Genes: GenBank_amidophosphoribosyltransferase_Clo1313_1009
   Rhea 14905, 14906, 14907, 14908; KEGG R01072; MetaNetX MNXR55597

12. GMP synthase (GMPS), EC 6.3.4.1, 6.3.5.2
   ATP_c + NH3_c + xanthosin 5-phosphate (XMP) → AMP_c + GMP_c + 2 H plus c + PPi_c  (cytosol)
   Genes: GenBank_GMP_synthase,_large_subunit_Clo1313_1846
   Rhea 18301, 18302, 18303, 18304; KEGG R01230; MetaNetX MNXR2788

13. GMP synthase (GMPS2), EC 6.3.5.2
   ATP_c + L Glutamine c + H2O_c + xanthosin 5-phosphate (XMP) → AMP_c + L Glutamate c + GMP_c + 2 H plus c + PPi_c  (cytosol)
   Genes: GenBank_GMP_synthase,_large_subunit_Clo1313_1846
   Rhea 11680, 11681, 11682, 11683; KEGG R01231; MetaNetX MNXR32727

14. Aspartate carbamoyltransferase (ASPCT), EC 2.1.3.2
   L Aspartate c + Carbamoylphosphate_c → N Carbamoyl L aspartate c + H plus c + Phosphate_c  (cytosol)
   Genes: GenBank_aspartate_carbamoyltransferase_Clo1313_1264
   Rhea 20013, 20014, 20015, 20016; KEGG R01397; MetaNetX MNXR856

15. Phosphoribosylglycinamide formyltransferase (GARFT), EC 2.1.2.2
   10 Formyltetrahydrofolate c + GAR_c → N Formyl GAR c + H plus c + Tetrahydrofolate_c  (cytosol)
   Genes: GenBank_phosphoribosylglycinamide_formyltransferase_Clo1313_1011
   Rhea 15053, 15054, 15055, 15056; KEGG R04325; MetaNetX MNXR2551

16. Phosphoribosylformylglycinamidine synthase (PRFGS), EC 6.3.5.3
   ATP_c + N Formyl GAR c + L Glutamine c + H2O_c → ADP_c + 5 Phosphoribosylformylglycinamidine c + L Glutamate c + H plus c + Phosphate_c  (cytosol)
   Genes: GenBank_phosphoribosylformylglycinamidine_synthase_Clo1313_1683 or GenBank_hypothetical_protein_Clo1313_2654 or GenBank_hypothetical_protein_Clo1313_0605
   Rhea 17129, 17130, 17131, 17132; KEGG R04463; MetaNetX MNXR55855

17. Phosphoribosylaminoimidazole synthase (PRAIS), EC 6.3.3.1
   ATP_c + 5 Phosphoribosylformylglycinamidine c → ADP_c + AIR_c + H plus c + Phosphate_c  (cytosol)
   Genes: GenBank_phosphoribosylformylglycinamidine_cyclo__ligase_Clo1313_1010 or GenBank_AIR_synthase_related_protein_domain_protein_Clo1313_1154
   Rhea 23032, 23033, 23034, 23035; KEGG R04208; MetaNetX MNXR55853